Cardiolipin Biosynthesis CL(14:0/14:0/14:0/16:0) (SMP0082675, PW083693)

Organism: Caenorhabditis elegans
Category: Metabolite Pathway / Metabolic

Reactions:
1. NADH + Dihydroxyacetone phosphate + Hydrogen Ion => NAD + Glycerol 3-phosphate; catalyst: Glycerol-3-phosphate dehydrogenase [NAD(+)], cytoplasmic (gpdh-2)
2. Tetradecanoyl-CoA + Glycerol 3-phosphate => Coenzyme A + LPA(14:0/0:0); catalyst: Probable glycerol-3-phosphate acyltransferase, mitochondrial (acl-6)
3. LPA(14:0/0:0) + Tetradecanoyl-CoA => Coenzyme A + PA(14:0/14:0); catalyst: Putative 1-acyl-sn-glycerol-3-phosphate acyltransferase acl-1 (acl-1)
4. Transport: PA(14:0/14:0) [Mitochondrial Outer Membrane] => PA(14:0/14:0) [Mitochondrial Inner Membrane]
5. PA(14:0/14:0) + Cytidine triphosphate => CDP-DG(14:0/14:0) + Pyrophosphate; catalyst: Phosphatidate cytidylyltransferase (cdgs-1); EC 2.7.7.41
6. CDP-DG(14:0/14:0) + Glycerol 3-phosphate => Cytidine monophosphate + PGP(14:0/14:0); catalyst: CDP-diacylglycerol--glycerol-3-phosphate 3-phosphatidyltransferase (pgs-1); EC 2.7.8.5
7. Water + PGP(14:0/14:0) => PG(14:0/14:0) + Phosphate; catalyst: Uncharacterized protein (F13D11.3)
8. PG(14:0/14:0) + CDP-DG(14:0/16:0) => Cytidine monophosphate + CL(14:0/14:0/14:0/16:0); catalyst: Probable cardiolipin synthase (CMP-forming) (crls-1)

Linked pathways:
Glycolysis via Dihydroxyacetone phosphate

Proteins:
Probable glycerol-3-phosphate dehydrogenase 2 (gpdh-2, P34517); Probable cardiolipin synthase (CMP-forming) (crls-1, O01916); Uncharacterized protein (F13D11.3, Q19388); CDP-diacylglycerol--glycerol-3-phosphate 3-phosphatidyltransferase (pgs-1, Q9BL79); Phosphatidate cytidylyltransferase (cdgs-1, P53439); Putative 1-acyl-sn-glycerol-3-phosphate acyltransferase acl-1 (acl-1, Q93841); Probable glycerol-3-phosphate acyltransferase, mitochondrial (acl-6, Q22949)

Metabolites:
CDP-DG(14:0/14:0); CDP-DG(14:0/16:0); CL(14:0/14:0/14:0/16:0); Coenzyme A; Cytidine monophosphate; Cytidine triphosphate; Dihydroxyacetone phosphate; Glycerol 3-phosphate; Hydrogen Ion; LPA(14:0/0:0); NAD; NADH; PA(14:0/14:0); PG(14:0/14:0); PGP(14:0/14:0); Phosphate; Pyrophosphate; Tetradecanoyl-CoA; Water

Summary:
Cardiolipin (CL) is an important component of the inner mitochondrial membrane where it constitutes about 20% of the total lipid composition. It is essential for the optimal function of numerous enzymes that are involved in mitochondrial energy metabolism (Wikipedia). Cardiolipin biosynthesis occurs mainly in the mitochondria, but there also exists an alternative synthesis route for CDP-diacylglycerol that takes place in the endoplasmic reticulum. This second route may supplement this pathway. All membrane-localized enzymes are coloured dark green in the image. First, dihydroxyacetone phosphate (or glycerone phosphate) from glycolysis is used by the cytosolic enzyme glycerol-3-phosphate dehydrogenase [NAD(+)] to synthesize sn-glycerol 3-phosphate. Second, the mitochondrial outer membrane enzyme glycerol-3-phosphate acyltransferase esterifies an acyl-group to the sn-1 position of sn-glycerol 3-phosphate to form 1-acyl-sn-glycerol 3-phosphate (lysophosphatidic acid or LPA). Third, the enzyme 1-acyl-sn-glycerol-3-phosphate acyltransferase converts LPA into phosphatidic acid (PA or 1,2-diacyl-sn-glycerol 3-phosphate) by esterifying an acyl-group to the sn-2 position of the glycerol backbone. PA is then transferred to the inner mitochondrial membrane to continue cardiolipin synthesis. Fourth, magnesium-dependent phosphatidate cytidylyltransferase catalyzes the conversion of PA into CDP-diacylglycerol. Fifth, CDP-diacylglycerol--glycerol-3-phosphate 3-phosphatidyltransferase synthesizes phosphatidylglycerophosphate (PGP). Sixth, phosphatidylglycerophosphatase and protein-tyrosine phosphatase dephosphorylates PGP to form phosphatidylglycerol (PG). Last, cardiolipin synthase catalyzes the synthesis of cardiolipin by transferring a phosphatidyl group from a second CDP-diacylglycerol to PG.

References:
PMID 22409430, PMID 28978773, PMID 26121959, PMID 7906398, PMID 9851916, PMID 24449268